Lactobacillus apodemi DSM 16634 = JCM 16172 (Tjmoutinho/Lactobacillus): Pyruvate metabolism
Organism: Ligilactobacillus apodemi DSM 16634 = JCM 16172
6 reactions and 7 genes.
The model file names no subsystems; reactions are grouped by the subsystem or pathway that their identifiers have in BiGG, VMH, KEGG or MetaCyc, so a group may be only a fragment of its pathway.

- 2 Cytochrome c3+ + D-Lactate ⇌ Pyruvate + 2 H+ + 2 Cytochrome c2+ in the cytosol. (R)-Lactate:ferricytochrome-c 2-oxidoreductase (EC 1.1.2.4), encoded by 1423724_._4_._peg_._1084.
- NAD + D-Lactate ⇌ NADH + Pyruvate + H+ in the cytosol. (R)-Lactate:NAD+ oxidoreductase (EC 1.1.1.28), encoded by 1423724_._4_._peg_._1084 or 1423724_._4_._peg_._1084.
- 2 Cytochrome c3+ + L-Lactate ⇌ Pyruvate + 2 H+ + 2 Cytochrome c2+ in the cytosol. (S)-Lactate:ferricytochrome-c 2-oxidoreductase (EC 1.1.2.3), encoded by 1423724_._4_._peg_._1620 or 1423724_._4_._peg_._405.
- Acetyl-CoA + Formate ⇌ CoA + Pyruvate in the cytosol. Acetyl-CoA:formate C-acetyltransferase (EC 2.3.1.54), encoded by 1423724_._4_._peg_._1662 or 1423724_._4_._peg_._1661.
- Oxaloacetate + H+ → CO2 + Pyruvate in the cytosol. oxaloacetate carboxy-lyase (pyruvate-forming) (EC 1.1.1.38, 1.1.1.40, 4.1.1.112), encoded by 1423724_._4_._peg_._1236.
- NAD + L-Malate → NADH + CO2 + Pyruvate in the cytosol. (S)-malate:NAD+ oxidoreductase (decarboxylating) (EC 1.1.1.38, 1.1.1.39), encoded by 1423724_._4_._peg_._664.